# Cardiolipin Biosynthesis CL(18:2(9Z,12Z)/18:4(6Z,9Z,12Z,15Z)/22:5(4Z,7Z,10Z,13Z,16Z)/18:4(6Z,9Z,12Z,15Z)) (SMP0217884)

Organism: Homo sapiens
Category: Metabolite Pathway / Metabolic

## Description
Cardiolipin (CL) is an important component of the inner mitochondrial membrane where it constitutes about 20% of the total lipid composition. It is essential for the optimal function of numerous enzymes that are involved in mitochondrial energy metabolism (Wikipedia). Cardiolipin biosynthesis occurs mainly in the mitochondria, but there also exists an alternative synthesis route for CDP-diacylglycerol that takes place in the endoplasmic reticulum. This second route may supplement this pathway. All membrane-localized enzymes are coloured dark green in the image. First, dihydroxyacetone phosphate (or glycerone phosphate) from glycolysis is used by the cytosolic enzyme glycerol-3-phosphate dehydrogenase [NAD(+)] to synthesize sn-glycerol 3-phosphate. Second, the mitochondrial outer membrane enzyme glycerol-3-phosphate acyltransferase esterifies an acyl-group to the sn-1 position of sn-glycerol 3-phosphate to form 1-acyl-sn-glycerol 3-phosphate (lysophosphatidic acid or LPA). Third, the enzyme 1-acyl-sn-glycerol-3-phosphate acyltransferase converts LPA into phosphatidic acid (PA or 1,2-diacyl-sn-glycerol 3-phosphate) by esterifying an acyl-group to the sn-2 position of the glycerol backbone. PA is then transferred to the inner mitochondrial membrane to continue cardiolipin synthesis. Fourth, magnesium-dependent phosphatidate cytidylyltransferase catalyzes the conversion of PA into CDP-diacylglycerol. Fifth, CDP-diacylglycerol--glycerol-3-phosphate 3-phosphatidyltransferase synthesizes phosphatidylglycerophosphate (PGP). Sixth, phosphatidylglycerophosphatase and protein-tyrosine phosphatase dephosphorylates PGP to form phosphatidylglycerol (PG). Last, cardiolipin synthase catalyzes the synthesis of cardiolipin by transferring a phosphatidyl group from a second CDP-diacylglycerol to PG. It requires a divalent metal cation cofactor.

## References
PMID 16678169, PMID 21173190, PMID 22409430, PMID 16460752, PMID 24549054, PMID 7772607, PMID 14702039, PMID 17974005